A KEGG organism pathway
Organism: Natranaeroarchaeum sulfidigenes (Prokaryotes > Archaea > Methanobacteriota > Natranaeroarchaeum)
Projected from a reference pathway through KEGG orthologs, so not all of it need apply to this organism.

Reaction sequence 1:
(1) Pyruvate => (S)-2-Acetolactate. (S)-2-Acetolactate + CO2 <=> 2 Pyruvate (R00226, EC 2.2.1.6). Catalysed by acetolactate synthase I/II/III large subunit: ilvB (AArcS_0839); acetolactate synthase I/III small subunit: ilvH (AArcS_0838).
(2) (S)-2-Acetolactate <=> 3-Hydroxy-3-methyl-2-oxobutanoic acid (R05071, EC 1.1.1.86). Catalysed by ketol-acid reductoisomerase: ilvC (AArcS_0837).
(3) 3-Hydroxy-3-methyl-2-oxobutanoic acid => (R)-2,3-Dihydroxy-3-methylbutanoate. (R)-2,3-Dihydroxy-3-methylbutanoate + NADP+ <=> 3-Hydroxy-3-methyl-2-oxobutanoic acid + NADPH + H+ (R04440, EC 1.1.1.86). Catalysed by ketol-acid reductoisomerase: ilvC.
Alternative to steps 2-3: (S)-2-Acetolactate => (R)-2,3-Dihydroxy-3-methylbutanoate. (R)-2,3-Dihydroxy-3-methylbutanoate + NADP+ <=> (S)-2-Acetolactate + NADPH + H+ (R04439, EC 1.1.1.86). Catalysed by ketol-acid reductoisomerase: ilvC.
(4) (R)-2,3-Dihydroxy-3-methylbutanoate => 3-Methyl-2-oxobutanoic acid. (R)-2,3-Dihydroxy-3-methylbutanoate <=> 3-Methyl-2-oxobutanoic acid + H2O (R04441, EC 4.2.1.9). Catalysed by dihydroxy-acid dehydratase: ilvD (AArcS_0283).
(5) 3-Methyl-2-oxobutanoic acid <=> L-Valine. L-Valine + 2-Oxoglutarate <=> 3-Methyl-2-oxobutanoic acid + L-Glutamate (R01214, EC 2.6.1.42). Catalysed by branched-chain amino acid aminotransferase: ilvE (AArcS_0771), ilvE2 (AArcS_2122).
(6) New starting compound: 2-Oxobutanoate => (S)-2-Aceto-2-hydroxybutanoate. Pyruvate + 2-Oxobutanoate <=> (S)-2-Aceto-2-hydroxybutanoate + CO2 (R08648, EC 2.2.1.6). Catalysed by acetolactate synthase I/II/III large subunit: ilvB; acetolactate synthase I/III small subunit: ilvH.
(7) (S)-2-Aceto-2-hydroxybutanoate <=> (R)-3-Hydroxy-3-methyl-2-oxopentanoate (R05069, EC 1.1.1.86). Catalysed by ketol-acid reductoisomerase: ilvC.
(8) (R)-3-Hydroxy-3-methyl-2-oxopentanoate => (R)-2,3-Dihydroxy-3-methylpentanoate. (R)-2,3-Dihydroxy-3-methylpentanoate + NADP+ <=> (R)-3-Hydroxy-3-methyl-2-oxopentanoate + NADPH + H+ (R05068, EC 1.1.1.86). Catalysed by ketol-acid reductoisomerase: ilvC.
(9) (R)-2,3-Dihydroxy-3-methylpentanoate => (S)-3-Methyl-2-oxopentanoic acid. (R)-2,3-Dihydroxy-3-methylpentanoate <=> (S)-3-Methyl-2-oxopentanoic acid + H2O (R05070, EC 4.2.1.9). Catalysed by dihydroxy-acid dehydratase: ilvD.
(10) (S)-3-Methyl-2-oxopentanoic acid <=> L-Isoleucine. L-Isoleucine + 2-Oxoglutarate <=> (S)-3-Methyl-2-oxopentanoic acid + L-Glutamate (R02199, EC 2.6.1.42). Catalysed by branched-chain amino acid aminotransferase: ilvE, ilvE2.

Reaction sequence 2:
(1) Oxaloacetate + Acetyl-CoA => Citrate. Citrate + CoA <=> Acetyl-CoA + H2O + Oxaloacetate (R00351, EC 2.3.3.1, 2.3.3.5). Catalysed by citrate synthase: gltA (AArcS_2924).
(2) Citrate => Isocitrate. Citrate <=> cis-Aconitate + H2O (R01325, EC 4.2.1.3). Catalysed by aconitate hydratase: acnA (AArcS_2645). Then: Isocitrate <=> cis-Aconitate + H2O (R01900, EC 4.2.1.3). Catalysed by aconitate hydratase: acnA. Alternatively: Citrate <=> Isocitrate (R01324, EC 4.2.1.3). Catalysed by aconitate hydratase: acnA.
(3) Isocitrate => 2-Oxoglutarate. Isocitrate + NADP+ <=> Oxalosuccinate + NADPH + H+ (R01899, EC 1.1.1.42). Catalysed by isocitrate dehydrogenase: icd (AArcS_2830). Then: Oxalosuccinate <=> 2-Oxoglutarate + CO2 (R00268, EC 1.1.1.42). Catalysed by isocitrate dehydrogenase: icd. Alternatively: Isocitrate + NADP+ <=> 2-Oxoglutarate + CO2 + NADPH + H+ (R00267, EC 1.1.1.42). Catalysed by isocitrate dehydrogenase: icd.

Reaction sequence 3:
(1) L-Glutamate => LysW-L-glutamate. L-Glutamate + alpha-Aminoadipate carrier protein LysW + ATP <=> LysW-L-glutamate + ADP + Orthophosphate (R10929, EC 6.3.2.60). Catalysed by glutamate---[amino group carrier protein] ligase: rimK3 (AArcS_3061).
(2) LysW-L-glutamate => LysW-L-glutamyl 5-phosphate. LysW-L-glutamate + ATP <=> LysW-L-glutamyl 5-phosphate + ADP (R10930, EC 2.7.2.19). Catalysed by [amino group carrier protein]-L-2-aminoadipate/L-glutamate 6-kinase: argB (AArcS_3063).
(3) LysW-L-glutamyl 5-phosphate => LysW-L-glutamate 5-semialdehyde. LysW-L-glutamyl 5-phosphate + NADPH + H+ <=> LysW-L-glutamate 5-semialdehyde + NADP+ + Orthophosphate (R10931, EC 1.2.1.106). Catalysed by [amino group carrier protein]-6-phospho-L-2-aminoadipate/5-phospho-L-glutamate reductase: argC (AArcS_3062).
(4) LysW-L-glutamate 5-semialdehyde => LysW-L-ornithine. LysW-L-glutamate 5-semialdehyde + L-Glutamate <=> LysW-L-ornithine + 2-Oxoglutarate (R10932, EC 2.6.1.-). Catalysed by [amino-group carrier protein]-gamma-(L-lysyl/L-ornithyl)-L-glutamate aminotransferase: argD (AArcS_3064).
(5) LysW-L-ornithine => L-Ornithine. LysW-L-ornithine + H2O <=> L-Ornithine + alpha-Aminoadipate carrier protein LysW (R10933, EC 3.5.1.132). Catalysed by [amino group carrier protein]-lysine/ornithine hydrolase: argE2 (AArcS_3065).

Reaction sequence 4:
(1) Pyruvate => (R)-2-Methylmalate. Acetyl-CoA + Pyruvate + H2O <=> (R)-2-Methylmalate + CoA (R07399, EC 2.3.3.21). Catalysed by (R)-citramalate synthase: leuA2 (AArcS_2169).
(2) (R)-2-Methylmalate => 2-Methylmaleate. (R)-2-Methylmalate <=> 2-Methylmaleate + H2O (R03896, EC 4.2.1.35). Catalysed by 3-isopropylmalate/(R)-2-methylmalate dehydratase large subunit: leuC (AArcS_0835); 3-isopropylmalate/(R)-2-methylmalate dehydratase small subunit: leuD (AArcS_0834).
(3) 2-Methylmaleate => D-erythro-3-Methylmalate. 2-Methylmaleate + H2O <=> D-erythro-3-Methylmalate (R03898, EC 4.2.1.35). Catalysed by 3-isopropylmalate/(R)-2-methylmalate dehydratase large subunit: leuC; 3-isopropylmalate/(R)-2-methylmalate dehydratase small subunit: leuD.
(4) D-erythro-3-Methylmalate => 2-Oxobutanoate. 2-Oxobutanoate + CO2 + NADH + H+ <=> D-erythro-3-Methylmalate + NAD+ (R00994, EC 1.1.1.85). Catalysed by 3-isopropylmalate dehydrogenase: leuB (AArcS_0829).

Reaction sequence 5:
(1) 3-Methyl-2-oxobutanoic acid + Acetyl-CoA => alpha-Isopropylmalate. alpha-Isopropylmalate + CoA <=> Acetyl-CoA + 3-Methyl-2-oxobutanoic acid + H2O (R01213, EC 2.3.3.13). Catalysed by 2-isopropylmalate synthase: leuA (AArcS_0840).
(2) alpha-Isopropylmalate => (2R,3S)-3-Isopropylmalate. alpha-Isopropylmalate <=> 2-Isopropylmaleate + H2O (R03968, EC 4.2.1.33). Catalysed by 3-isopropylmalate/(R)-2-methylmalate dehydratase large subunit: leuC; 3-isopropylmalate/(R)-2-methylmalate dehydratase small subunit: leuD. Then: (2R,3S)-3-Isopropylmalate <=> 2-Isopropylmaleate + H2O (R04001, EC 4.2.1.33). Catalysed by 3-isopropylmalate/(R)-2-methylmalate dehydratase large subunit: leuC; 3-isopropylmalate/(R)-2-methylmalate dehydratase small subunit: leuD.
(3) (2R,3S)-3-Isopropylmalate => 4-Methyl-2-oxopentanoate. (2R,3S)-3-Isopropylmalate + NAD+ <=> (2S)-2-Isopropyl-3-oxosuccinate + NADH + H+ (R04426, EC 1.1.1.85). Catalysed by 3-isopropylmalate dehydrogenase: leuB. Then: 4-Methyl-2-oxopentanoate + CO2 <=> (2S)-2-Isopropyl-3-oxosuccinate (R01652). Non-enzymatic.

Reaction sequence 6 (genes listed for only part of it):
(1) L-2-Aminoadipate => LysW-gamma-L-alpha-aminoadipate. Reaction R09775. No gene is listed for this step.
(2) LysW-gamma-L-alpha-aminoadipate => LysW-gamma-L-alpha-aminoadipyl 6-phosphate. LysW-gamma-L-alpha-aminoadipate + ATP <=> LysW-gamma-L-alpha-aminoadipyl 6-phosphate + ADP (R09776, EC 2.7.2.17). Catalysed by [amino group carrier protein]-L-2-aminoadipate/L-glutamate 6-kinase: argB.
(3) LysW-gamma-L-alpha-aminoadipyl 6-phosphate => LysW-gamma-L-alpha-aminoadipate 6-semialdehyde. LysW-gamma-L-alpha-aminoadipyl 6-phosphate + NADPH + H+ <=> LysW-gamma-L-alpha-aminoadipate 6-semialdehyde + NADP+ + Orthophosphate (R09777, EC 1.2.1.103). Catalysed by [amino group carrier protein]-6-phospho-L-2-aminoadipate/5-phospho-L-glutamate reductase: argC.
(4) LysW-gamma-L-alpha-aminoadipate 6-semialdehyde => LysW-gamma-L-lysine. LysW-gamma-L-alpha-aminoadipate 6-semialdehyde + L-Glutamate <=> LysW-gamma-L-lysine + 2-Oxoglutarate (R09778, EC 2.6.1.118). Catalysed by [amino-group carrier protein]-gamma-(L-lysyl/L-ornithyl)-L-glutamate aminotransferase: argD.
(5) LysW-gamma-L-lysine => L-Lysine. LysW-gamma-L-lysine + H2O <=> L-Lysine + alpha-Aminoadipate carrier protein LysW (R09779, EC 3.5.1.130). Catalysed by [amino group carrier protein]-lysine/ornithine hydrolase: argE2.

Further reactions:
L-Aspartate => 4-Phospho-L-aspartate. ATP + L-Aspartate <=> ADP + 4-Phospho-L-aspartate (R00480, EC 2.7.2.4). Catalysed by aspartate kinase: AArcS_0008.
4-Phospho-L-aspartate => L-Aspartate 4-semialdehyde. L-Aspartate 4-semialdehyde + Orthophosphate + NADP+ <=> 4-Phospho-L-aspartate + NADPH + H+ (R02291, EC 1.2.1.11). Catalysed by aspartate-semialdehyde dehydrogenase: asd2 (AArcS_1465).
Links 2-Oxoglutarate + L-Phenylalanine and L-Glutamate + Phenylpyruvate. L-Phenylalanine + 2-Oxoglutarate <=> Phenylpyruvate + L-Glutamate (R00694, EC 2.6.1.1). Catalysed by aspartate aminotransferase: AArcS_1929, AArcS_2243.
Links 2-Oxoglutarate + L-Tyrosine and L-Glutamate + 3-(4-Hydroxyphenyl)pyruvate. L-Tyrosine + 2-Oxoglutarate <=> 3-(4-Hydroxyphenyl)pyruvate + L-Glutamate (R00734, EC 2.6.1.1). Catalysed by aspartate aminotransferase: AArcS_1929, AArcS_2243.
2-Oxoglutarate => Succinyl-CoA. 2 Reduced ferredoxin + Succinyl-CoA + CO2 + 2 H+ <=> 2 Oxidized ferredoxin + 2-Oxoglutarate + CoA (R01197, EC 1.2.7.11, 1.2.7.3). Catalysed by 2-oxoglutarate/2-oxoacid ferredoxin oxidoreductase subunit alpha: porA2 (AArcS_2294); 2-oxoglutarate/2-oxoacid ferredoxin oxidoreductase subunit beta: porB2 (AArcS_2293).
2-Oxoglutarate => Succinyl-CoA. 2-Oxoglutarate + CoA + NAD+ <=> Succinyl-CoA + CO2 + NADH + H+ (R08549, EC 1.2.1.105). Catalysed by dihydrolipoyl dehydrogenase: lpd (AArcS_0307), lpd2 (AArcS_1467).
2-Oxoadipate => Glutaryl-CoA. 2-Oxoadipate + CoA + NAD+ <=> Glutaryl-CoA + CO2 + NADH + H+ (R01933, EC 1.2.1.-). Catalysed by dihydrolipoyl dehydrogenase: lpd, lpd2.
Pyruvate => Acetyl-CoA. Pyruvate + CoA + NAD+ <=> Acetyl-CoA + CO2 + NADH + H+ (R00209, EC 1.2.1.104). Catalysed by pyruvate dehydrogenase E1 component subunit alpha: acoA (AArcS_0312), acoA2 (AArcS_0434); pyruvate dehydrogenase E1 component subunit beta: acoB (AArcS_0311); dihydrolipoyl dehydrogenase: lpd, lpd2; pyruvate dehydrogenase E2 component (dihydrolipoyllysine-residue acetyltransferase): aceF (AArcS_0310).
Pyruvate => Acetyl-CoA. 2 Reduced ferredoxin + Acetyl-CoA + CO2 + 2 H+ <=> 2 Oxidized ferredoxin + Pyruvate + CoA (R01196, EC 1.2.7.1, 1.2.7.11). Catalysed by pyruvate ferredoxin oxidoreductase alpha subunit: porA (AArcS_1987); pyruvate ferredoxin oxidoreductase beta subunit: porB (AArcS_1988); 2-oxoglutarate/2-oxoacid ferredoxin oxidoreductase subunit alpha: porA2; 2-oxoglutarate/2-oxoacid ferredoxin oxidoreductase subunit beta: porB2.
3-Methyl-2-oxobutanoic acid => 2-Methylpropanoyl-CoA. 3-Methyl-2-oxobutanoic acid + CoA + NAD+ <=> 2-Methylpropanoyl-CoA + CO2 + NADH + H+ (R01210, EC 1.2.1.25). Catalysed by dihydrolipoyl dehydrogenase: lpd, lpd2.
2-Oxobutanoate => Propanoyl-CoA. 2 Oxidized ferredoxin + 2-Oxobutanoate + CoA <=> 2 Reduced ferredoxin + Propanoyl-CoA + CO2 + 2 H+ (R01199, EC 1.2.7.1). Catalysed by pyruvate ferredoxin oxidoreductase alpha subunit: porA; pyruvate ferredoxin oxidoreductase beta subunit: porB.
2-Oxobutanoate <=> (S)-2-Aminobutanoate. (S)-2-Aminobutanoate + 2-Oxoglutarate <=> 2-Oxobutanoate + L-Glutamate (R10991, EC 2.6.1.42). Catalysed by branched-chain amino acid aminotransferase: ilvE, ilvE2.
(S)-3-Methyl-2-oxopentanoic acid => (S)-2-Methylbutanoyl-CoA. (S)-3-Methyl-2-oxopentanoic acid + CoA + NAD+ <=> (S)-2-Methylbutanoyl-CoA + CO2 + NADH + H+ (R03171, EC 1.2.1.25). Catalysed by dihydrolipoyl dehydrogenase: lpd, lpd2.
Oxaloacetate <=> L-Aspartate. L-Aspartate + 2-Oxoglutarate <=> Oxaloacetate + L-Glutamate (R00355, EC 2.6.1.1). Catalysed by aspartate aminotransferase: AArcS_1929, AArcS_2243.
alpha-Isopropylmalate => (2R,3S)-3-Isopropylmalate. (2R,3S)-3-Isopropylmalate <=> alpha-Isopropylmalate (R10170, EC 4.2.1.33). Catalysed by 3-isopropylmalate/(R)-2-methylmalate dehydratase large subunit: leuC; 3-isopropylmalate/(R)-2-methylmalate dehydratase small subunit: leuD.
(2R,3S)-3-Isopropylmalate => 4-Methyl-2-oxopentanoate. (2R,3S)-3-Isopropylmalate + NAD+ <=> 4-Methyl-2-oxopentanoate + CO2 + NADH + H+ (R10052, EC 1.1.1.85). Catalysed by 3-isopropylmalate dehydrogenase: leuB.
4-Methyl-2-oxopentanoate <=> L-Leucine. L-Leucine + 2-Oxoglutarate <=> 4-Methyl-2-oxopentanoate + L-Glutamate (R01090, EC 2.6.1.42). Catalysed by branched-chain amino acid aminotransferase: ilvE, ilvE2.
4-Methyl-2-oxopentanoate => 3-Methylbutanoyl-CoA. 4-Methyl-2-oxopentanoate + CoA + NAD+ <=> 3-Methylbutanoyl-CoA + CO2 + NADH + H+ (R01651, EC 1.2.1.25). Catalysed by dihydrolipoyl dehydrogenase: lpd, lpd2.
2-(2'-Methylthio)ethylmalic acid <=> 3-(2'-Methylthio)ethylmalic acid (R08620, EC 4.2.1.170). Catalysed by 3-isopropylmalate/(R)-2-methylmalate dehydratase large subunit: leuC.
Links 2-Oxo-5-methylthiopentanoic acid and Homomethionine. 2-Oxo-5-methylthiopentanoic acid + L-Amino acid <=> Homomethionine + 2-Oxo acid (R08622, EC 2.6.1.-). Catalysed by branched-chain amino acid aminotransferase: ilvE, ilvE2.
2-(3'-Methylthio)propylmalic acid <=> 3-(3'-Methylthio)propylmalic acid (R08624, EC 4.2.1.170). Catalysed by 3-isopropylmalate/(R)-2-methylmalate dehydratase large subunit: leuC.
Links 2-Oxo-6-methylthiohexanoic acid and Dihomomethionine. 2-Oxo-6-methylthiohexanoic acid + L-Amino acid <=> Dihomomethionine + 2-Oxo acid (R08626, EC 2.6.1.-). Catalysed by branched-chain amino acid aminotransferase: ilvE, ilvE2.
2-(4'-Methylthio)butylmalic acid <=> 3-(4'-Methylthio)butylmalic acid (R08628, EC 4.2.1.170). Catalysed by 3-isopropylmalate/(R)-2-methylmalate dehydratase large subunit: leuC.
2-(5'-Methylthio)pentylmalic acid <=> 3-(5'-Methylthio)pentylmalic acid (R08634, EC 4.2.1.170). Catalysed by 3-isopropylmalate/(R)-2-methylmalate dehydratase large subunit: leuC.
2-(6'-Methylthio)hexylmalic acid <=> 3-(6'-Methylthio)hexylmalic acid (R08641, EC 4.2.1.170). Catalysed by 3-isopropylmalate/(R)-2-methylmalate dehydratase large subunit: leuC.
2-(7'-Methylthio)heptylmalic acid <=> 3-(7'-Methylthio)heptylmalic acid (R08645, EC 4.2.1.170). Catalysed by 3-isopropylmalate/(R)-2-methylmalate dehydratase large subunit: leuC.

Name of this pathway: 2-Oxocarboxylic acid metabolism - Natranaeroarchaeum sulfidigenes
KEGG pathway hara01210
Class: Pathway map

2-Oxocarboxylic acids, also called 2-oxo acids and alpha-keto acids, are the most elementary set of metabolites that includes pyruvate (2-oxopropanoate), 2-oxobutanoate, oxaloacetate (2-oxosuccinate) and 2-oxoglutarate. This diagram illustrates the architecture of chain extension and modification reaction modules for 2-oxocarboxylic acids. The chain extension module RM001 is a tricarboxylic pathway where acetyl-CoA derived carbon is used to extend the chain length by one. The chain modification modules RM002 (including RM032) and RM033, together with a reductive amination step (RC00006 or RC00036), generate basic and branched-chain amino acids, respectively. The modification module RM030 is used in the biosynthesis of glucosinolates, a class of plant secondary metabolites, for conversion to oxime followed by addition of thio-glucose moiety. Furthermore, the chain extension from 2-oxoadipate to 2-oxosuberate is followed by coenzyme B biosynthesis in methonogenic archaea.

Modules complete in this genome:
Valine/isoleucine biosynthesis, pyruvate => valine / 2-oxobutanoate => isoleucine (M00019)
Citrate cycle, first carbon oxidation, oxaloacetate => 2-oxoglutarate (M00010)
Citrate cycle, second carbon oxidation, 2-oxoglutarate => oxaloacetate (M00011)
Ornithine biosynthesis, mediated by LysW, glutamate => ornithine (M00763)
Isoleucine biosynthesis, pyruvate => 2-oxobutanoate (M00535)
Leucine biosynthesis, 2-oxoisovalerate => 2-oxoisocaproate (M00432)
Pyruvate oxidation, pyruvate => acetyl-CoA (M00307)
